Fatty Acid Biosynthesis in an organism or community that the file does not name
Subsystem of core_model_RS (Subasree514/Flux_Simulations), a genome-scale metabolic model of an organism or community that the file does not name. It holds 42 reactions.

1. 3.1.2.14-RXN:Oleoyl-ACP hydrolase (3_PERIOD_1_PERIOD_2_PERIOD_14_RXN_p)
   Oleoyl-ACPs + H2O -> ACP + oleate + H+  (plastid)

2. GLUC1PURIDYLTRANS-RXN:UTP--glucose-1-phosphate uridylyltransferase (GLUC1PURIDYLTRANS_RXN_p), EC 2.7.7.9
   GLC-1-P + H+ + UTP <-> PPi + UDP_GLUCOSE  (plastid)

3. RXN-1223:UDP-sulfoquinovose synthase (RXN_1223_p), EC 3.13.1.1
   H+ + Sulfite + UDP_GLUCOSE -> UDP-SULFOQUINOVOSE + H2O  (plastid)

4. RXN-1224:UDP-sulfoquinovose synthase (RXN_1224_p), EC 2.4.1.-
   1,2-Diacyl-sn-glycerol + UDP-SULFOQUINOVOSE -> H+ + SULFOQUINOVOSYLDIACYLGLYCEROL + UDP  (plastid)

5. Octadecadienoyl-ACP hydrolase (Octadecadienoyl_ACP_hydrolase_p), EC 3.1.2.14
   Octadecadienoyl-ACP + H2O -> ACP + Octadecadienoate + H+  (plastid)

6. Octadecatrienoyl-ACP hydrolase (Octadecatrienoyl_ACP_hydrolase_p), EC 3.1.2.14
   Octadecatrienoyl-ACP + H2O -> ACP + LINOLENIC_ACID + H+  (plastid)

7. RXN1G-349:3-oxoacyl-[acyl-carrier-protein] reductase (RXN1G_349_p), EC 1.1.1.100
   3-oxo-arachidoyl-ACPs + NADPH + H+ -> NADP + R-3-hydroxyarachidoyl-ACPs  (plastid)

8. RXN1G-320:3-hydroxyacyl-[acyl-carrier-protein] dehydratase (RXN1G_320_p), EC 4.2.1.59
   R-3-hydroxyarachidoyl-ACPs -> H2O + trans-delta2-arachidoyl-ACPs  (plastid)

9. RXN1G-469:3-oxoacyl-[acyl-carrier-protein] reductase (RXN1G_469_p), EC 1.1.1.100
   3-oxo-behenoyl-ACPs + NADPH + H+ -> NADP + R-3-hydroxybehenoyl-ACPs  (plastid)

10. RXN1G-363:3-hydroxyacyl-[acyl-carrier-protein] dehydratase (RXN1G_363_p), EC 4.2.1.59
   R-3-hydroxybehenoyl-ACPs -> H2O + trans-delta2-behenoyl-ACPs  (plastid)

11. RXN-9514:3-oxoacyl-[acyl-carrier protein] reductase (RXN_9514_p), EC 1.1.1.100
   Acetoacetyl_ACPs + NADPH + H+ -> Beta 3 hydroxybutyryl ACPs + NADP  (plastid)

12. 4.2.1.58-RXN:Crotonoyl-[acyl-carrier protein] hydratase (4_PERIOD_2_PERIOD_1_PERIOD_58_RXN_p)
   Beta 3 hydroxybutyryl ACPs <-> Crotonyl_ACPs + H2O  (plastid)

13. RXN-9657:Enoyl-[acyl-carrier protein] reductase (NADH) (RXN_9657_p), EC 1.3.1.9
   Crotonyl_ACPs + NADH + H+ -> Butanoyl_ACPs + NAD  (plastid)

14. RXN-9518:3-oxoacyl-[acyl-carrier protein] reductase (RXN_9518_p), EC 1.1.1.100
   3 oxo hexanoyl ACPs + NADPH + H+ -> NADP + R 3 hydroxyhexanoyl ACPs  (plastid)

15. RXN-9520:3-hydroxydecanoyl-[acyl-carrier protein] dehydratase (RXN_9520_p), EC 4.2.1.59
   R 3 hydroxyhexanoyl ACPs -> Hex 2 enoyl ACPs + H2O  (plastid)

16. RXN-9658:Enoyl-[acyl-carrier protein] reductase (NADPH, B-specific) (RXN_9658_p), EC 1.3.1.9
   Hex 2 enoyl ACPs + NADH + H+ -> Hexanoyl_ACPs + NAD  (plastid)

17. RXN-9524:3-oxoacyl-[acyl-carrier protein] reductase (RXN_9524_p), EC 1.1.1.100
   3 Oxo octanoyl ACPs + NADPH + H+ -> 3 Hydroxy octanoyl ACPs + NADP  (plastid)

18. 4.2.1.59-RXN:3-hydroxyoctanoyl-[acyl-carrier protein] dehydratase (4_PERIOD_2_PERIOD_1_PERIOD_59_RXN_p)
   3 Hydroxy octanoyl ACPs -> 2 Octenoyl ACPs + H2O  (plastid)

19. RXN-9659:Enoyl-[acyl-carrier protein] reductase (NADPH, B-specific) (RXN_9659_p), EC 1.3.1.9
   2 Octenoyl ACPs + NADH + H+ -> NAD + Octanoyl_ACPs  (plastid)

20. RXN-9528:3-oxoacyl-[acyl-carrier protein] reductase (RXN_9528_p), EC 1.1.1.100
   3 oxo decanoyl ACPs + NADPH + H+ -> Beta hydroxydecanoyl ACPs + NADP  (plastid)

21. RXN-9655:NIL (RXN_9655_p), EC 4.2.1.59
   Beta hydroxydecanoyl ACPs -> Trans D2 decenoyl ACPs + H2O  (plastid)

22. RXN-9660:Enoyl-[acyl-carrier protein] reductase (NADPH, B-specific) (RXN_9660_p), EC 1.3.1.9
   NADH + H+ + Trans D2 decenoyl ACPs -> Decanoyl_ACPs + NAD  (plastid)

23. RXN-9532:3-oxoacyl-[acyl-carrier protein] reductase (RXN_9532_p), EC 1.1.1.100
   3 oxo dodecanoyl ACPs + NADPH + H+ -> NADP + R 3 hydroxydodecanoyl ACPs  (plastid)

24. RXN-9533:3-hydroxyoctanoyl-[acyl-carrier protein] dehydratase (RXN_9533_p), EC 4.2.1.59
   R 3 hydroxydodecanoyl ACPs -> Dodec 2 enoyl ACPs + H2O  (plastid)

25. RXN-9661:Enoyl-[acyl-carrier protein] reductase (NADPH, B-specific) (RXN_9661_p), EC 1.3.1.9
   Dodec 2 enoyl ACPs + NADH + H+ -> Dodecanoyl_ACPs + NAD  (plastid)

26. RXN-9536:3-oxoacyl-[acyl-carrier protein] reductase (RXN_9536_p), EC 1.1.1.100
   3 oxo myristoyl ACPs + NADPH + H+ -> NADP + R 3 hydroxymyristoyl ACPs  (plastid)

27. RXN-9537:3-hydroxyoctanoyl-[acyl-carrier protein] dehydratase (RXN_9537_p), EC 4.2.1.59
   R 3 hydroxymyristoyl ACPs -> Tetradec 2 enoyl ACPs + H2O  (plastid)

28. RXN-9662:Enoyl-[acyl-carrier protein] reductase (NADPH, B-specific) (RXN_9662_p), EC 1.3.1.9
   NADH + H+ + Tetradec 2 enoyl ACPs -> Myristoyl_ACPs + NAD  (plastid)

29. RXN-9540:3-oxoacyl-[acyl-carrier protein] reductase (RXN_9540_p), EC 1.1.1.100
   3 oxo palmitoyl ACPs + NADPH + H+ -> NADP + R 3 Hydroxypalmitoyl ACPs  (plastid)

30. 4.2.1.61-RXN:a 3-hydroxypalmitoyl-[acyl-carrier protein] dehydratase (4_PERIOD_2_PERIOD_1_PERIOD_61_RXN_p)
   R 3 Hydroxypalmitoyl ACPs -> 2 Hexadecenoyl ACPs + H2O  (plastid)

31. RXN-9663:Enoyl-[acyl-carrier protein] reductase (NADPH, B-specific) (RXN_9663_p), EC 1.3.1.9
   2 Hexadecenoyl ACPs + NADH + H+ -> NAD + Palmitoyl_ACPs  (plastid)

32. RXN-9549:NIL (RXN_9549_p), EC 3.1.2.14
   Palmitoyl_ACPs + H2O -> ACP + Palmitate + H+  (plastid)

33. RXN-9632:3-ketoacyl-[acp] synthase (RXN_9632_p), EC 2.3.1.41
   MALONYL-COA + H+ + Palmitoyl_ACPs -> 3-oxo-stearoyl-ACPs + CARBON-DIOXIDE + CO-A  (plastid)

34. RXN-9633:3-oxoacyl-[acyl-carrier-protein] reductase (RXN_9633_p), EC 1.1.1.100
   3-oxo-stearoyl-ACPs + NADPH + H+ -> NADP + R-3-hydroxystearoyl-ACPs  (plastid)

35. RXN-9634:3-hydroxyacyl-[acyl-carrier-protein] dehydratase (RXN_9634_p), EC 4.2.1.59
   R-3-hydroxystearoyl-ACPs -> Octadec-2-enoyl-ACPs + H2O  (plastid)

36. RXN-9548:stearoyl ACP hydrolase (RXN_9548_p), EC 3.1.2.14
   Stearoyl-ACPs + H2O -> ACP + H+ + STEARIC-ACID  (plastid)

37. arachidate biosynthesis (arachidate_biosynthesis_p), EC 3.1.2.14
   Arachidoyl-ACPs + H2O -> ACP + ARACHIDIC_ACID + H+  (plastid)

38. docosanoate biosynthesis (docosanoate_biosynthesis_p), EC 3.1.2.14
   Behenoyl-ACPs + H2O -> ACP + DOCOSANOATE + H+  (plastid)

39. gadoleic acid biosynthesis (gadoleic_acid_biosynthesis_p), EC 3.1.2.14
   Eicosenoyl-ACP + H2O -> ACP + (9Z)-icos-9-enoate + H+  (plastid)

40. hexadecadienoate biosynthesis (hexadecadienoate_biosynthesis_p), EC 3.1.2.14
   H2O + hexadecadienoate ACP -> ACP + (9Z,12E)-hexadeca-9,12-dienoate + H+  (plastid)

41. hexadecatrienoate biosynthesis (hexadecatrienoate_biosynthesis_p), EC 3.1.2.14
   H2O + hexadecatrienoate ACP -> ACP + (7Z,10Z,13Z)-hexadeca-7,10,13-trienoate + H+  (plastid)

42. hexadecenoate_biosynthesis_p, EC 3.1.2.14
   Palmitoleoyl-ACP + H2O -> ACP + palmitoleate + H+  (plastid)